470565.129 (emmamglass/ProbioticsAndWomensHealth): Pyruvate metabolism
Organism: Prevotella histicola
9 reactions and 11 genes.
The model file names no subsystems; reactions are grouped by the subsystem or pathway that their identifiers have in BiGG, VMH, KEGG or MetaCyc, so a group may be only a fragment of its pathway.
Gene identifiers with a prefix, such as bwh:A9C19_06335, appear to be sequence matches in KEGG and can belong to other species.

reaction | equation | compartment | EC | gene rule | PMID
rxn33079_c: Glyoxalase Ii | (R)-S-Lactoylglutathione + H2O ⇌ GSH + D-Lactate + H+ | cytosol | 3.1.2.6 | bwh:A9C19_06335 or pfus:ADJ77_10285 or mmar:MODMU_0804 | -
rxn34235_c: D-Lactate Dehydrogenase | NAD + D-Lactate ⇌ NADH + Pyruvate + H+ | cytosol | 1.1.1.28 | pmz:HMPREF0659_A5803 | -
rxn01667_c: NTP:pyruvate O2-phosphotransferase | NTP + Pyruvate ⇌ NDP + Phosphoenolpyruvate + H+ | cytosol | 2.7.1.40 | pdn:HMPREF9137_0096 | -
rxn20655_c: Ppdk | ATP + Phosphate + Pyruvate → PPi + AMP + Phosphoenolpyruvate + 2 H+ | cytosol | 2.7.9.1 | pdn:HMPREF9137_2300 | -
rxn33266_c: ATP:pyruvate, water phosphotransferase | H2O + ATP + Pyruvate → Phosphate + AMP + Phosphoenolpyruvate + 3 H+ | cytosol | 2.7.9.2 | tmt:Tmath_0195 | -
rxn34258_c: Pyruvate Formate Lyase | CoA + Pyruvate ⇌ Acetyl-CoA + Formate | cytosol | 2.3.1.54 | pje:CRM71_07115 | -
rxn33484_c: Acetyl Adenylate:Coa Acetyltransferase | CoA + Acetyl adenylate ⇌ AMP + Acetyl-CoA + H+ | cytosol | 6.2.1.1 | rch:RUM_09930 or pfus:ADJ77_00315 | -
rxn27983_c: Malate Dehydrogenase (Oxaloacetate Decarboxylating) (Nadp+) | NADP + L-Malate ⇌ NADPH + CO2 + Pyruvate | cytosol | 1.1.1.40 | pfus:ADJ77_10010 | -
rxn32413_c: ATP:acetate adenylyltransferase | ATP + Acetate → Acetyl adenylate + PPi | cytosol | 6.2.1.1 | rch:RUM_09930 or pfus:ADJ77_00315 | -